A KEGG organism pathway
Organism: Prosthecochloris sp. SCSIO W1101 (Prokaryotes > Bacteria > Chlorobiota > Prosthecochloris)
Derived from the reference map by orthology, which does not show that the pathway is active here.

[Reaction sequence 1]
1) Sulfate <=> Adenylyl sulfate. ATP + Sulfate <=> Diphosphate + Adenylyl sulfate (R00529, EC 2.7.7.4). Catalysed by bifunctional enzyme CysN/CysC: cysN (OO006_02995); sulfate adenylyltransferase subunit 2: cysD (OO006_02990); sulfate adenylyltransferase: sat (OO006_03300).
2) Adenylyl sulfate <=> Sulfite. AMP + Sulfite + FAD <=> Adenylyl sulfate + FADH2 (R08553, EC 1.8.99.2). Catalysed by adenylylsulfate reductase, subunit A: aprA (OO006_03310); adenylylsulfate reductase, subunit B: aprB (OO006_03305).
3) Sulfite <=> Protein-trisulfide. Protein-trisulfide + NAD+ + 3 H2O <=> Protein dithiol + Sulfite + NADH + H+ (R00861, EC 1.8.1.22). Catalysed by dissimilatory sulfite reductase alpha subunit: dsrA (OO006_03210); dissimilatory sulfite reductase beta subunit: dsrB (OO006_03215).
4) Protein-trisulfide <=> Hydrogen sulfide. Hydrogen sulfide + Protein dithiol + 2 p-Benzoquinone <=> Protein-trisulfide + 2 Hydroquinone (R13227, EC 1.8.5.10). Catalysed by [DsrC]-trisulfide reductase subunit M: dsrM (OO006_03255); [DsrC]-trisulfide reductase subunit K: OO006_03260; [DsrC]-trisulfide reductase subunit J: dsrJ (OO006_03265); [DsrC]-trisulfide reductase subunit O: OO006_03270; [DsrC]-trisulfide reductase subunit P: nrfD (OO006_03275).

[Reaction sequence 2]
1) L-Serine => O-Acetyl-L-serine. L-Serine + Acetyl-CoA <=> O-Acetyl-L-serine + CoA (R00586, EC 2.3.1.30). Catalysed by serine O-acetyltransferase: cysE (OO006_09060), OO006_13445.
2) O-Acetyl-L-serine + Hydrogen sulfide => L-Cysteine. O-Acetyl-L-serine + Hydrogen sulfide <=> L-Cysteine + Acetate (R00897, EC 2.5.1.47). Catalysed by cysteine synthase: cysK (OO006_01750), cysK (OO006_09805).

[Further reactions]
Adenylyl sulfate => 3'-Phosphoadenylyl sulfate. ATP + Adenylyl sulfate <=> ADP + 3'-Phosphoadenylyl sulfate (R00509, EC 2.7.1.25). Catalysed by adenylylsulfate kinase: cysC (OO006_02985); bifunctional enzyme CysN/CysC: cysN.
Thiosulfate => Tetrathionate. 2 Thiosulfate + Decylubiquinone <=> Tetrathionate + Decylubiquinol (R07177, EC 1.8.5.2). Catalysed by thiosulfate dehydrogenase (quinone) large subunit: OO006_06710.
Thiosulfate => Sulfate. Thiosulfate + 5 H2O + 8 Ferricytochrome c <=> 2 Sulfate + 8 Ferrocytochrome c + 10 H+ (R10151). Catalysed by L-cysteine S-thiosulfotransferase: soxA (OO006_05990); L-cysteine S-thiosulfotransferase: soxX (OO006_05975); S-sulfosulfanyl-L-cysteine sulfohydrolase: soxB (OO006_06000); sulfur-oxidizing protein SoxY: soxY (OO006_05980); sulfur-oxidizing protein SoxZ: soxZ (OO006_05985).
Hydrogen sulfide => Sulfur. Hydrogen sulfide + 2 Ferricytochrome c <=> Sulfur + 2 Ferrocytochrome c + 2 H+ (R09499, EC 1.8.2.3). Catalysed by sulfide dehydrogenase [flavocytochrome c] flavoprotein chain: OO006_00060, OO006_05970; cytochrome subunit of sulfide dehydrogenase: OO006_00055.
3'-Phosphoadenylyl sulfate => Adenylyl sulfate. 3'-Phosphoadenylyl sulfate + H2O <=> Adenylyl sulfate + Orthophosphate (R00508, EC 3.1.3.7). Catalysed by 3'(2'), 5'-bisphosphate nucleotidase: cysQ (OO006_03010); bifunctional oligoribonuclease and PAP phosphatase NrnA: OO006_05790.
Hydrogen sulfide => Polysulfide. n Hydrogen sulfide + n Quinone <=> Polysulfide + n Hydroquinone (R10152, EC 1.8.5.4). Catalysed by sulfide:quinone oxidoreductase: OO006_01015, OO006_07470.
Thiosulfate <=> Hydrogen sulfide + Sulfite. Thiosulfate + Menaquinol <=> Sulfite + Hydrogen sulfide + Menaquinone (R10149, EC 1.8.5.5). Catalysed by thiosulfate reductase / polysulfide reductase chain A: OO006_01090.
L-Homoserine => O-Succinyl-L-homoserine. Succinyl-CoA + L-Homoserine <=> CoA + O-Succinyl-L-homoserine (R01777, EC 2.3.1.46). Catalysed by homoserine O-acetyltransferase/O-succinyltransferase: metX (OO006_10435).
Trithionate + HO- + NAD+ + 2 H2O <=> 3 HSO3- + NADH + H+ (R00295, EC 1.8.1.22). Catalysed by dissimilatory sulfite reductase alpha subunit: dsrA; dissimilatory sulfite reductase beta subunit: dsrB.

[Other genes on the map]
OO006_00235: ABC transporter ATP-binding protein [K15555; EC 7.6.2.14]
OO006_00240: ABC transporter ATP-binding protein [K15555; EC 7.6.2.14]
OO006_11510: ATP-binding cassette domain-containing protein [K15555; EC 7.6.2.14]

The pathway described above: Sulfur metabolism - Prosthecochloris sp. SCSIO W1101
KEGG pathway prow00920
Class: Metabolism > Energy metabolism

[Modules complete in this genome]
Cysteine biosynthesis, serine => cysteine (M00021)
Sulfur oxidation, SOX system, thiosulfate => sulfate (M00595)
Dissimilatory sulfate reduction, sulfate => H2S (M00596)
Sulfide oxidation, sulfide => sulfur (M00985)
